One subsystem of SRR22360839_bin.3 (ParkinsonLab/Chicken_microbiome), a genome-scale metabolic model of an organism or community that the file does not name: 19 reactions and 1 gene.

reaction | equation | compartment | EC | gene rule | PMID
Succinyl-CoA:acetyl-CoA C-acyltransferase | CoA + 3-Oxoadipyl-CoA => Acetyl-CoA + Succinyl-CoA | cytosol | 2.3.1.9, 2.3.1.16 | k141_100792_1423_263 | -
acetyl-CoA:propanoyl-CoA 2-C-acetyltransferase | Acetyl-CoA + Propionyl-CoA <=> CoA + 2-Methylacetoacetyl-CoA | cytosol | 2.3.1.9, 2.3.1.16 | k141_100792_1423_263 | -
butanoyl-CoA:acetyl-CoA C-butanoyltransferase | Acetyl-CoA + Butyryl-CoA <=> CoA + 3-Oxohexanoyl-CoA | cytosol | 2.3.1.9, 2.3.1.16 | k141_100792_1423_263 | -
Octanoyl-CoA:acetyl-CoA C-acyltransferase | Acetyl-CoA + Octanoyl-CoA <=> CoA + 3-Oxodecanoyl-CoA | cytosol | 2.3.1.9, 2.3.1.16 | k141_100792_1423_263 | -
myristoyl-CoA:acetylCoA C-myristoyltransferase | Acetyl-CoA + Myristoyl-CoA <=> CoA + 3-Oxopalmitoyl-CoA | cytosol | 2.3.1.9, 2.3.1.16 | k141_100792_1423_263 | -
Decanoyl-CoA:acetyl-CoA C-acyltransferase | Acetyl-CoA + Decanoyl-CoA <=> CoA + 3-Oxododecanoyl-CoA | cytosol | 2.3.1.9, 2.3.1.16 | k141_100792_1423_263 | -
Hexanoyl-CoA:acetyl-CoA C-acyltransferase | Acetyl-CoA + Hexanoyl-CoA <=> CoA + 3-Oxooctanoyl-CoA | cytosol | 2.3.1.9, 2.3.1.16 | k141_100792_1423_263 | -
rxn03796 | CoA + Benzoyl acetyl-CoA <=> H+ + Acetyl-CoA + Benzoyl-CoA | cytosol | 2.3.1.9, 2.3.1.16 | k141_100792_1423_263 | -
Acyl-CoA:acetyl-CoA C-acyltransferase | Acetyl-CoA + Acyl-CoA <=> CoA + 3-Oxoacyl-CoA | cytosol | 2.3.1.9, 2.3.1.16 | k141_100792_1423_263 | -
Lauroyl-CoA:acetyl-CoA C-acyltransferase | Acetyl-CoA + Lauroyl-CoA <=> CoA + 3-Oxotetradecanoyl-CoA | cytosol | 2.3.1.9, 2.3.1.16 | k141_100792_1423_263 | -
rxn07681 | Acetyl-CoA + OPC6-CoA <=> CoA + 3-Oxo-OPC8-CoA | cytosol | 2.3.1.9, 2.3.1.16 | k141_100792_1423_263 | -
rxn07685 | Acetyl-CoA + OPC4-CoA <=> CoA + 3-Oxo-OPC6-CoA | cytosol | 2.3.1.9, 2.3.1.16 | k141_100792_1423_263 | -
rxn07689 | Acetyl-CoA + (+)-7-Isojasmonic acid CoA <=> CoA + 3-Oxo-OPC4-CoA | cytosol | 2.3.1.9, 2.3.1.16 | k141_100792_1423_263 | -
rxn07727 | Acetyl-CoA + (4Z,7Z,10Z,13Z,16Z,19Z)-Docosahexaenoyl-CoA <=> CoA + (6Z,9Z,12Z,15Z,18Z,21Z)-3-Oxotetracosahexa-6,9,12,15,18,21-enoyl-CoA | cytosol | 2.3.1.9, 2.3.1.16 | k141_100792_1423_263 | -
rxn07743 | Acetyl-CoA + (4Z,7Z,10Z,13Z,16Z)-Docosapentaenoyl-CoA <=> CoA + (6Z,9Z,12Z,15Z,18Z)-3-Oxotetracosapenta-6,9,12,15,18-enoyl-CoA | cytosol | 2.3.1.9, 2.3.1.16 | k141_100792_1423_263 | -
7-methyl-3-oxo-6-octenoyl-CoA:acetyl-CoA C-acyltransferase | CoA + 7-Methyl-3-oxo-6-octenoyl-CoA <=> Acetyl-CoA + 5-Methylhex-4-enoyl-CoA | cytosol | 2.3.1.9, 2.3.1.16 | k141_100792_1423_263 | -
3-methylcrotonyl-CoA:acetyl-CoA C-acyltransferase | CoA + 5-Methyl-3-oxo-4-hexenoyl-CoA <=> H+ + Acetyl-CoA + Dimethylacryloyl-CoA | cytosol | 2.3.1.9, 2.3.1.16 | k141_100792_1423_263 | -
acetyl-CoA C-acyltransferase, putative / 3-ketoacyl-CoA thiolase, putative | CoA + 3alpha,7alpha-Dihydroxy-5beta-24-oxocholestanoyl-CoA => Propionyl-CoA + Chenodeoxyglycocholoyl-CoA | cytosol | 2.3.1.9, 2.3.1.16 | k141_100792_1423_263 | -
3-ketoacyl-CoA thiolase | CoA + 3-Oxostearoyl-CoA => H+ + Acetyl-CoA + Palmitoyl-CoA | cytosol | 2.3.1.9, 2.3.1.16 | k141_100792_1423_263 | -

Subsystem: cholesterol degradation to androstenedione I (cholesterol oxidase)